Folate biosynthesis - Polynucleobacter sp. SHI8
KEGG pathway poln00790
Organism: Polynucleobacter sp. SHI8 (Prokaryotes > Bacteria > Betaproteobacteria > Polynucleobacter)
The steps and any description are KEGG's general ones. This genome's genes are matched to them by orthology.
Only part of this genome's gene assignments is listed here.
Class: Metabolism > Metabolism of cofactors and vitamins

## PreQ1 biosynthesis, GTP => 7-Aminomethyl-7-deazaguanine (module M00988, complete in this genome)
(1) GTP => Formamidopyrimidine nucleoside triphosphate. GTP + H2O <=> Formamidopyrimidine nucleoside triphosphate (R00428, EC 3.5.4.16). Catalysed by GTP cyclohydrolase IA: folE (PSHI8_03480).
(2) Formamidopyrimidine nucleoside triphosphate => 2,5-Diaminopyrimidine nucleoside triphosphate. Formamidopyrimidine nucleoside triphosphate + H2O <=> 2,5-Diaminopyrimidine nucleoside triphosphate + Formate (R05046, EC 3.5.4.16). Catalysed by GTP cyclohydrolase IA: folE.
(3) 2,5-Diaminopyrimidine nucleoside triphosphate <=> 2,5-Diamino-6-(5'-triphosphoryl-3',4'-trihydroxy-2'-oxopentyl)-amino-4-oxopyrimidine (R05048, EC 3.5.4.16). Catalysed by GTP cyclohydrolase IA: folE.
(4) 2,5-Diamino-6-(5'-triphosphoryl-3',4'-trihydroxy-2'-oxopentyl)-amino-4-oxopyrimidine => 7,8-Dihydroneopterin 3'-triphosphate. 7,8-Dihydroneopterin 3'-triphosphate + H2O <=> 2,5-Diamino-6-(5'-triphosphoryl-3',4'-trihydroxy-2'-oxopentyl)-amino-4-oxopyrimidine (R04639, EC 3.5.4.16). Catalysed by GTP cyclohydrolase IA: folE.
(5) 7,8-Dihydroneopterin 3'-triphosphate => 6-Carboxy-5,6,7,8-tetrahydropterin. Reaction R09959.
(6) 6-Carboxy-5,6,7,8-tetrahydropterin => 7-Carboxy-7-carbaguanine. 6-Carboxy-5,6,7,8-tetrahydropterin <=> 7-Carboxy-7-carbaguanine + Ammonia (R10002, EC 4.3.99.3). Catalysed by 7-carboxy-7-deazaguanine synthase: queE (PSHI8_12020).
(7) 7-Carboxy-7-carbaguanine => 7-Cyano-7-carbaguanine. 2 ATP + Ammonia + 7-Carboxy-7-carbaguanine <=> 2 AMP + 2 Diphosphate + 7-Cyano-7-carbaguanine (R09978, EC 6.3.4.20). Catalysed by 7-cyano-7-deazaguanine synthase: queC (PSHI8_03260).
(8) 7-Cyano-7-carbaguanine => 7-Aminomethyl-7-carbaguanine. 7-Aminomethyl-7-carbaguanine + 2 NADP+ <=> 7-Cyano-7-carbaguanine + 2 NADPH + 2 H+ (R07605, EC 1.7.1.13). Catalysed by 7-cyano-7-deazaguanine reductase: queF (PSHI8_21960).

## Tetrahydrofolate biosynthesis, GTP => THF (module M00126, partly present)
(1) GTP => Formamidopyrimidine nucleoside triphosphate. Reaction R00428 (folE), as in step 1 of module M00988.
(2) Formamidopyrimidine nucleoside triphosphate => 2,5-Diaminopyrimidine nucleoside triphosphate. Reaction R05046 (folE), as in step 2 of module M00988.
(3) 2,5-Diaminopyrimidine nucleoside triphosphate => 2,5-Diamino-6-(5'-triphosphoryl-3',4'-trihydroxy-2'-oxopentyl)-amino-4-oxopyrimidine. Reaction R05048 (folE), as in step 3 of module M00988.
(4) 2,5-Diamino-6-(5'-triphosphoryl-3',4'-trihydroxy-2'-oxopentyl)-amino-4-oxopyrimidine => 7,8-Dihydroneopterin 3'-triphosphate. Reaction R04639 (folE), as in step 4 of module M00988.
(5) 7,8-Dihydroneopterin 3'-triphosphate => Dihydroneopterin phosphate. Reaction R04638.
(6) Dihydroneopterin phosphate => 7,8-Dihydroneopterin. Reaction R04621.
(7) 7,8-Dihydroneopterin => 6-(Hydroxymethyl)-7,8-dihydropterin. 7,8-Dihydroneopterin <=> Glycolaldehyde + 6-(Hydroxymethyl)-7,8-dihydropterin (R03504, EC 4.1.2.25). Catalysed by 7,8-dihydroneopterin aldolase/epimerase/oxygenase: folB (PSHI8_22880).
(8) 6-(Hydroxymethyl)-7,8-dihydropterin => 6-Hydroxymethyl-7,8-dihydropterin diphosphate. ATP + 6-(Hydroxymethyl)-7,8-dihydropterin <=> AMP + 6-Hydroxymethyl-7,8-dihydropterin diphosphate (R03503, EC 2.7.6.3). Catalysed by 2-amino-4-hydroxy-6-hydroxymethyldihydropteridine diphosphokinase: folK (PSHI8_20330).
(9) From the product of step 7: 6-(Hydroxymethyl)-7,8-dihydropterin => Dihydropteroate. 6-(Hydroxymethyl)-7,8-dihydropterin + 4-Aminobenzoate <=> Dihydropteroate + H2O (R03066, EC 2.5.1.15). Catalysed by dihydropteroate synthase: folP (PSHI8_06830).
(10) From the product of step 8: 6-Hydroxymethyl-7,8-dihydropterin diphosphate => Dihydropteroate. 6-Hydroxymethyl-7,8-dihydropterin diphosphate + 4-Aminobenzoate <=> Diphosphate + Dihydropteroate (R03067, EC 2.5.1.15). Catalysed by dihydropteroate synthase: folP.
(11) Dihydropteroate => Dihydrofolate. ATP + Dihydropteroate + L-Glutamate <=> ADP + Orthophosphate + Dihydrofolate (R02237, EC 6.3.2.12, 6.3.2.17). Catalysed by dihydrofolate synthase / folylpolyglutamate synthase: folC (PSHI8_12720).
(12) Dihydrofolate <=> Tetrahydrofolate. Tetrahydrofolate + NAD+ <=> Dihydrofolate + NADH + H+ (R00936, EC 1.5.1.3). Catalysed by dihydrofolate reductase: folA (PSHI8_14650). Alternatively: Tetrahydrofolate + NADP+ <=> Dihydrofolate + NADPH + H+ (R00939, EC 1.5.1.3). Catalysed by dihydrofolate reductase: folA.

## Molybdenum cofactor biosynthesis, GTP => molybdenum cofactor (module M00880, partly present)
(1) GTP => (8S)-3',8-Cyclo-7,8-dihydroguanosine 5'-triphosphate. GTP + S-Adenosyl-L-methionine + Reduced acceptor <=> (8S)-3',8-Cyclo-7,8-dihydroguanosine 5'-triphosphate + 5'-Deoxyadenosine + L-Methionine + Acceptor (R09394, EC 4.1.99.22). Catalysed by GTP 3',8-cyclase: moaA (PSHI8_14560).
(2) (8S)-3',8-Cyclo-7,8-dihydroguanosine 5'-triphosphate => Precursor Z. (8S)-3',8-Cyclo-7,8-dihydroguanosine 5'-triphosphate + H2O <=> Precursor Z + Diphosphate (R11372, EC 4.6.1.17). Catalysed by cyclic pyranopterin monophosphate synthase: moaC (PSHI8_21000).
(3) Precursor Z => Molybdopterin. Precursor Z + 2 Thiocarboxy-[sulfur-carrier protein] <=> Molybdopterin + 2 Sulfur-carrier protein (R09395, EC 2.8.1.12). Catalysed by molybdopterin synthase catalytic subunit: moaE (PSHI8_08570).
(4) Molybdopterin => Adenylated molybdopterin. ATP + Molybdopterin <=> Diphosphate + Adenylated molybdopterin (R09726, EC 2.7.7.75). Catalysed by molybdopterin adenylyltransferase: mogA (PSHI8_14670).
(5) Adenylated molybdopterin => Molybdoenzyme molybdenum cofactor. Reaction R09735.

## Further reactions
GTP => 2,5-Diamino-6-(5-phospho-D-ribosylamino)pyrimidin-4(3H)-one. GTP + 4 H2O <=> Formate + 2,5-Diamino-6-(5-phospho-D-ribosylamino)pyrimidin-4(3H)-one + 2 Orthophosphate (R00425, EC 3.5.4.25). Catalysed by 3,4-dihydroxy 2-butanone 4-phosphate synthase / GTP cyclohydrolase II: ribBA (PSHI8_03230).
7,8-Dihydroneopterin => 7,8-Dihydroxanthopterin. 7,8-Dihydroneopterin + Oxygen <=> 7,8-Dihydroxanthopterin + Formate + Glycolaldehyde (R11037, EC 1.13.11.81). Catalysed by 7,8-dihydroneopterin aldolase/epimerase/oxygenase: folB.
7,8-Dihydroneopterin <=> 7,8-Dihydromonapterin (R11073, EC 5.1.99.8). Catalysed by 7,8-dihydroneopterin aldolase/epimerase/oxygenase: folB.
Dihydrofolate <=> Folate. Dihydrofolate + NAD+ <=> Folate + NADH + H+ (R02235, EC 1.5.1.3). Catalysed by dihydrofolate reductase: folA.
Folate => Tetrahydrofolate. Tetrahydrofolate + 2 NAD+ <=> Folate + 2 NADH + 2 H+ (R00937, EC 1.5.1.3). Catalysed by dihydrofolate reductase: folA.
Tetrahydrofolate <=> THF-L-glutamate. ATP + Tetrahydrofolate + L-Glutamate <=> ADP + Orthophosphate + THF-L-glutamate (R00942, EC 6.3.2.17). Catalysed by dihydrofolate synthase / folylpolyglutamate synthase: folC.
Folate => Tetrahydrofolate. Tetrahydrofolate + 2 NADP+ <=> Folate + 2 NADPH + 2 H+ (R00940, EC 1.5.1.3). Catalysed by dihydrofolate reductase: folA.
Dihydrofolate <=> Folate. Dihydrofolate + NADP+ <=> Folate + NADPH + H+ (R02236, EC 1.5.1.3). Catalysed by dihydrofolate reductase: folA.
7,8-Dihydrobiopterin => Tetrahydrobiopterin. Tetrahydrobiopterin + NADP+ <=> 7,8-Dihydrobiopterin + NADPH + H+ (R11765, EC 1.5.1.3). Catalysed by dihydrofolate reductase: folA.
Molybdoenzyme molybdenum cofactor => Guanylyl molybdenum cofactor. Molybdoenzyme molybdenum cofactor + GTP <=> Guanylyl molybdenum cofactor + Diphosphate (R11581, EC 2.7.7.77). Catalysed by molybdenum cofactor guanylyltransferase: mobA (PSHI8_14570).
THF-polyglutamate <=> THF-polyglutamate. ATP + THF-polyglutamate(n) + L-Glutamate <=> ADP + Orthophosphate + THF-polyglutamate(n+1) (R04241, EC 6.3.2.17). Catalysed by dihydrofolate synthase / folylpolyglutamate synthase: folC.

## Modules complete in this genome
PreQ1 biosynthesis, GTP => 7-Aminomethyl-7-deazaguanine (M00988)
